# Cardiolipin Biosynthesis CL(22:5(4Z,7Z,10Z,13Z,16Z)/22:6(4Z,7Z,10Z,13Z,16Z,19Z)/22:5(7Z,10Z,13Z,16Z,19Z)/16:1(9Z)) (SMP0030021, PW030899)

Organism: Homo sapiens
Category: Metabolic

## Summary
Cardiolipin (CL) is an important component of the inner mitochondrial membrane where it constitutes about 20% of the total lipid composition. It is essential for the optimal function of numerous enzymes that are involved in mitochondrial energy metabolism. (Wikipedia) Cardiolipin biosynthesis occurs mainly in the mitochondria, but there also exists an alternative synthesis route for CDP-diacylglycerol that takes place in the endoplasmic reticulum. This second route may supplement this pathway. All membrane-localized enzymes are coloured dark green in the image. First, dihydroxyacetone phosphate (or glycerone phosphate) from glycolysis is used by the cytosolic enzyme glycerol-3-phosphate dehydrogenase [NAD(+)] to synthesize sn-glycerol 3-phosphate. Second, the mitochondrial outer membrane enzyme glycerol-3-phosphate acyltransferase esterifies an acyl-group to the sn-1 position of sn-glycerol 3-phosphate to form 1-acyl-sn-glycerol 3-phosphate (lysophosphatidic acid or LPA). Third, the enzyme 1-acyl-sn-glycerol-3-phosphate acyltransferase converts LPA into phosphatidic acid (PA or 1,2-diacyl-sn-glycerol 3-phosphate) by esterifying an acyl-group to the sn-2 position of the glycerol backbone. PA is then transferred to the inner mitochondrial membrane to continue cardiolipin synthesis. Fourth, magnesium-dependent phosphatidate cytidylyltransferase catalyzes the conversion of PA into CDP-diacylglycerol. Fifth, CDP-diacylglycerol--glycerol-3-phosphate 3-phosphatidyltransferase synthesizes phosphatidylglycerophosphate (PGP). Sixth, phosphatidylglycerophosphatase and protein-tyrosine phosphatase dephosphorylates PGP to form phosphatidylglycerol (PG). Last, cardiolipin synthase catalyzes the synthesis of cardiolipin by transferring a phosphatidyl group from a second CDP-diacylglycerol to PG. It requires a divalent metal cation cofactor.

## Proteins
Phosphatidate cytidylyltransferase 2 (CDS2, O95674); Cardiolipin synthase (CRLS1, Q9UJA2); CDP-diacylglycerol--glycerol-3-phosphate 3-phosphatidyltransferase, mitochondrial (PGS1, Q32NB8); Glycerol-3-phosphate acyltransferase 1, mitochondrial (GPAM, Q9HCL2); Glycerol-3-phosphate dehydrogenase [NAD(+)], cytoplasmic (GPD1, P21695); Phosphatidylglycerophosphatase and protein-tyrosine phosphatase 1 (PTPMT1, Q8WUK0); 1-acyl-sn-glycerol-3-phosphate acyltransferase epsilon (AGPAT5, Q9NUQ2)

## Metabolites
CDP-DG(22:5(4Z,7Z,10Z,13Z,16Z)/22:6(4Z,7Z,10Z,13Z,16Z,19Z)); CDP-DG(22:5(7Z,10Z,13Z,16Z,19Z)/16:1(9Z)); CL(22:5(4Z,7Z,10Z,13Z,16Z)/22:6(4Z,7Z,10Z,13Z,16Z,19Z)/22:5(7Z,10Z,13Z,16Z,19Z)/16:1(9Z)); Coenzyme A; Cytidine monophosphate; Cytidine triphosphate; Dihydroxyacetone phosphate; Docosahexaenoyl-CoA; Glycerol 3-phosphate; Hydrogen Ion; LPA(22:5(4Z,7Z,10Z,13Z,16Z)/0:0); NAD; NADH; Osbondoyl-CoA; PA(22:5(4Z,7Z,10Z,13Z,16Z)/22:6(4Z,7Z,10Z,13Z,16Z,19Z)); PG(22:5(4Z,7Z,10Z,13Z,16Z)/22:6(4Z,7Z,10Z,13Z,16Z,19Z)); PGP(22:5(4Z,7Z,10Z,13Z,16Z)/22:6(4Z,7Z,10Z,13Z,16Z,19Z)); Phosphate; Pyrophosphate; Water

## Reactions and transport
1. NADH + Dihydroxyacetone phosphate + Hydrogen Ion => NAD + Glycerol 3-phosphate; enzyme: Glycerol-3-phosphate dehydrogenase [NAD(+)], cytoplasmic (GPD1)
2. Osbondoyl-CoA + Glycerol 3-phosphate => Coenzyme A + LPA(22:5(4Z,7Z,10Z,13Z,16Z)/0:0); enzyme: Glycerol-3-phosphate acyltransferase 1, mitochondrial (GPAM)
3. Docosahexaenoyl-CoA + LPA(22:5(4Z,7Z,10Z,13Z,16Z)/0:0) => Coenzyme A + PA(22:5(4Z,7Z,10Z,13Z,16Z)/22:6(4Z,7Z,10Z,13Z,16Z,19Z)); enzyme: 1-acyl-sn-glycerol-3-phosphate acyltransferase epsilon (AGPAT5)
4. Cytidine triphosphate + PA(22:5(4Z,7Z,10Z,13Z,16Z)/22:6(4Z,7Z,10Z,13Z,16Z,19Z)) => Pyrophosphate + CDP-DG(22:5(4Z,7Z,10Z,13Z,16Z)/22:6(4Z,7Z,10Z,13Z,16Z,19Z)); enzyme: Phosphatidate cytidylyltransferase 2 (CDS2); EC 2.7.7.41
5. CDP-DG(22:5(4Z,7Z,10Z,13Z,16Z)/22:6(4Z,7Z,10Z,13Z,16Z,19Z)) + Glycerol 3-phosphate => Cytidine monophosphate + PGP(22:5(4Z,7Z,10Z,13Z,16Z)/22:6(4Z,7Z,10Z,13Z,16Z,19Z)); enzyme: CDP-diacylglycerol--glycerol-3-phosphate 3-phosphatidyltransferase, mitochondrial (PGS1); EC 2.7.8.5
6. Water + PGP(22:5(4Z,7Z,10Z,13Z,16Z)/22:6(4Z,7Z,10Z,13Z,16Z,19Z)) => PG(22:5(4Z,7Z,10Z,13Z,16Z)/22:6(4Z,7Z,10Z,13Z,16Z,19Z)) + Phosphate; enzyme: Phosphatidylglycerophosphatase and protein-tyrosine phosphatase 1 (PTPMT1)
7. PG(22:5(4Z,7Z,10Z,13Z,16Z)/22:6(4Z,7Z,10Z,13Z,16Z,19Z)) + CDP-DG(22:5(7Z,10Z,13Z,16Z,19Z)/16:1(9Z)) => Cytidine monophosphate + CL(22:5(4Z,7Z,10Z,13Z,16Z)/22:6(4Z,7Z,10Z,13Z,16Z,19Z)/22:5(7Z,10Z,13Z,16Z,19Z)/16:1(9Z)); enzyme: Cardiolipin synthase (CRLS1)

## Linked pathways
Glycolysis via Dihydroxyacetone phosphate

## References
PMID 16678169, PMID 21173190, PMID 22409430, PMID 18238778, PMID 16460752, PMID 24549054, PMID 7772607, PMID 14702039, PMID 17974005